699035.5.PATRIC.KEGGprot.bhi (csbl/cdifficile_diet_interactions): One carbon pool by folate
Organism: an organism or community that the file does not name
15 reactions and 9 genes.
The model file names no subsystems; reactions are grouped by the subsystem or pathway that their identifiers have in BiGG, VMH, KEGG or MetaCyc, so a group may be only a fragment of its pathway.
Identifiers like dsl:Dacsa_3563 are KEGG genes, often of other species, which seem to stand in for this genome's matching genes.

- 5-Formyltetrahydrofolate + H+ → 5-10-Methenyltetrahydrofolate + H2O in the cytosol. RXN-6321 (EC 2.1.2.10), encoded by dsl:Dacsa_3563.
- 5-Formiminotetrahydrofolate + 2 H+ ⇌ NH3 + 5-10-Methenyltetrahydrofolate in the cytosol. 5-Formiminotetrahydrofolate ammonia-lyase (cyclizing) (EC 4.3.1.4), encoded by ttr:Tter_0694.
- H+ + 10-Formyltetrahydrofolate ⇌ H2O + 5-10-Methenyltetrahydrofolate in the cytosol. Methenyltetrahydrofolate Cyclohydrolase (EC 3.5.4.9), encoded by pdc:CDIF630_00836.
- NADPH + 5-10-Methenyltetrahydrofolate ⇌ NADP + 5-10-Methylenetetrahydrofolate in the cytosol. Methylenetetrahydrofolate Dehydrogenase (Nadp+) (EC 1.5.1.5), encoded by pdc:CDIF630_00836.
- NADH + H+ + 5-10-Methylenetetrahydrofolate ⇌ NAD + 5-Methyltetrahydrofolate in the cytosol. 5-Methyltetrahydrofolate:Nad+ Oxidoreductase (EC 1.5.1.20), encoded by tid:Thein_1161 or pdc:CDIF630_00838.
- NADPH + H+ + 5-10-Methylenetetrahydrofolate ⇌ NADP + 5-Methyltetrahydrofolate in the cytosol. 5,10-methylenetetrahydrofolate reductase (FADH)-(NADP) (EC 1.5.1.20), encoded by tid:Thein_1161 or pdc:CDIF630_00838.
- ATP + 5-Formyltetrahydrofolate → ADP + Phosphate + 5-10-Methenyltetrahydrofolate in the cytosol. 5-Formyltetrahydrofolate Cyclo-Ligase (EC 6.3.3.2), encoded by cdc:CD196_3246.
- L-Glutamate + 5-Formyltetrahydrofolate → N-Formyl-L-glutamate + H+ + Tetrahydrofolate in the cytosol. 5-Formyltetrahydrofolate:L-glutamate N-formiminotransferase (EC 2.1.2.5), encoded by ttr:Tter_0694.
- Folate + 2 NADPH + 2 H+ ⇌ 2 NADP + Tetrahydrofolate in the cytosol. 5,6,7,8-Tetrahydrofolate:Nadp+ Oxidoreductase (EC 1.5.1.3), encoded by dat:HRM2_08780 or magq:MGMAQ_1565.
- NADP + Tetrahydrofolate ⇌ NADPH + H+ + Dihydrofolate in the cytosol. 5,6,7,8-tetrahydrofolate:NADP+ oxidoreductase (EC 1.5.1.3), encoded by dat:HRM2_08780 or magq:MGMAQ_1565.
- Dihydrofolate + NAD ⇌ NADH + H+ + Folate in the cytosol. Dihydrofolate:NAD+ oxidoreductase (EC 1.5.1.3), encoded by dat:HRM2_08780 or magq:MGMAQ_1565.
- 2 NAD + Tetrahydrofolate ⇌ 2 NADH + 2 H+ + Folate in the cytosol. 5,6,7,8-Tetrahydrofolate:NAD+ oxidoreductase (EC 1.5.1.3), encoded by dat:HRM2_08780 or magq:MGMAQ_1565.
- NADP + Dihydrofolate ⇌ NADPH + H+ + Folate in the cytosol. Dihydrofolate:NADP+ oxidoreductase (EC 1.5.1.3), encoded by dat:HRM2_08780 or magq:MGMAQ_1565.
- NADH + H+ + Dihydrofolate ⇌ NAD + Tetrahydrofolate in the cytosol. 5,6,7,8-Tetrahydrofolate:NAD+ oxidoreductase (EC 1.5.1.3), encoded by dat:HRM2_08780 or magq:MGMAQ_1565.
- ATP + Formate + Tetrahydrofolate ⇌ ADP + Phosphate + 10-Formyltetrahydrofolate in the cytosol. Formate--Tetrahydrofolate Ligase (EC 6.3.4.3), encoded by cdf:CD630_07180.

Genes: dat:HRM2_08780, magq:MGMAQ_1565, dsl:Dacsa_3563, cdc:CD196_3246, tid:Thein_1161, pdc:CDIF630_00838, ttr:Tter_0694, pdc:CDIF630_00836, cdf:CD630_07180